Tryptophan metabolism in Salmonella enterica subsp enterica serovar Enteritidis str CDC 2010K 1543
Subsystem of AGORA2 Salmonella enterica subsp enterica serovar Enteritidis str CDC 2010K 1543, a genome-scale metabolic model of Salmonella enterica subsp enterica serovar Enteritidis str CDC 2010K 1543, version 2.01. It holds 9 reactions and 12 genes.

- 2 Acetyl-CoA <-> Acetoacetyl-CoA + CoA in the cytosol. Acetyl Coenzyme A C-Acetyltransferase (EC 2.3.1.9), encoded by (SEEE1543_RS26405 or SEEE1543_RS42280) or (SEEE1543_RS44220 or SEEE1543_RS42280 or SEEE1543_RS26405).
- chorismate + L-glutamine -> anthranilate + L-glutamate + H+ + Pyruvate in the cytosol. anthranilate synthase (EC 4.1.3.27), encoded by 882877.3.2564_1.peg or 882877.3.2565_2_5.peg.
- anthranilate + 5-Phospho-alpha-D-ribose 1-diphosphate -> Diphosphate + N-(5-Phospho-D-ribosyl)anthranilate in the cytosol. anthranilate phosphoribosyltransferase (EC 2.4.2.18), encoded by 882877.3.2565_2_5.peg.
- N-(5-Phospho-D-ribosyl)anthranilate <-> 1-(2-Carboxyphenylamino)-1-deoxy-D-ribulose 5-phosphate in the cytosol. phosphoribosylanthranilate isomerase (EC 5.3.1.24), encoded by 882877.3.2566_9_6.peg.
- 1-(2-Carboxyphenylamino)-1-deoxy-D-ribulose 5-phosphate + H+ -> C-(3-Indolyl)-glycerol 3-phosphate + CO2 + H2O in the cytosol. indole-3-glycerol-phosphate synthase (EC 4.1.1.48), encoded by 882877.3.2566_9_6.peg.
- C-(3-Indolyl)-glycerol 3-phosphate + L-serine -> Glyceraldehyde 3-phosphate + H2O + L-tryptophan in the cytosol. tryptophan synthase (indoleglycerol phosphate) (EC 4.2.1.20), encoded by 882877.3.2567_11.peg or 882877.3.2568_10.peg.
- C-(3-Indolyl)-glycerol 3-phosphate <-> Glyceraldehyde 3-phosphate + Indole in the cytosol. (1S,2R)-1-C-(indol-3-yl)glycerol 3-phosphate (EC 4.2.1.20), encoded by SEEE1543_RS35880 and SEEE1543_RS35875.
- Indole + L-serine -> H2O + L-tryptophan in the cytosol. tryptophan synthase (indole) (EC 4.2.1.122, 4.2.1.20), encoded by SEEE1543_RS35880 and SEEE1543_RS35875.
- chorismate + Ammonium -> anthranilate + H2O + H+ + Pyruvate in the cytosol. anthranilate synthase 2 (EC 4.1.3.27), encoded by SEEE1543_RS35860 and SEEE1543_RS35865.